2015_11_23_fitted_model (marichards/methanococcus): Coenzyme A Biosynthesis
Organism: an organism or community that the file does not name
9 reactions and 7 genes.

1. L-Aspartate 1-carboxy-lyase (rxn00346[c0]), EC 4.1.1.11, 4.1.1.15
   H+ + L-Aspartate => CO2 + beta-Alanine  (cytosol)

2. (R)-Pantoate:beta-alanine ligase (AMP-forming) (rxn01791[c0]), EC 6.3.2.1
   ATP + Pantoate + beta-Alanine => PPi + AMP + PAN  (cytosol)
   Genes: mmp0087

3. ATP:pantothenate 4'-phosphotransferase (rxn12510[c0]), EC 2.7.1.33
   ATP + PAN <=> ADP + 4-phosphopantothenate  (cytosol)
   Genes: mmp0398

4. phosphopantothenate-cysteine ligase (rxn09177[c0]), EC 6.3.2.5
   CTP + L-Cysteine + 4-phosphopantothenate => CMP + PPi + (R)-4'-Phosphopantothenoyl-L-cysteine  (cytosol)
   Genes: mmp0204 or mmp1606

5. N-[(R)-4'-Phosphopantothenoyl]-L-cysteine carboxy-lyase (rxn02341[c0]), EC 4.1.1.36
   H+ + (R)-4'-Phosphopantothenoyl-L-cysteine => CO2 + Phosphopantetheine  (cytosol)
   Genes: (mmp0204 or mmp1606) and (mmp0204 or mmp1606)

6. ATP:pantetheine-4'-phosphate adenylyltransferase (rxn02175[c0]), EC 2.7.7.3
   ATP + Phosphopantetheine <=> PPi + Dephospho-CoA  (cytosol)
   Genes: mmp1093

7. ATP:dephospho-CoA 3'-phosphotransferase (rxn00100[c0]), EC 2.7.1.24
   ATP + Dephospho-CoA => CoA + ADP  (cytosol)
   Genes: mmp1071 or mmp1282

8. (R)-4'-Phosphopantothenate:L-cysteine ligase (rxn12512[c0]), EC 6.3.2.5
   ATP + L-Cysteine + 4-phosphopantothenate => PPi + (R)-4'-Phosphopantothenoyl-L-cysteine + AMP  (cytosol)
   Genes: mmp0204 or mmp1606

9. 5,10-Methylenetetrahydromethanopterin 3-Methyl-2-oxobutanoate methyltransferase (H4MPT3M2Om)
   H2O + 3-Methyl-2-oxobutanoate + 5,10-Methylenetetrahydromethanopterin <=> H4MPT + 2-Dehydropantoate  (cytosol)